Phenylalanine, tyrosine and tryptophan biosynthesis in an organism or community that the file does not name
Subsystem of Draft_meliloti_refined_model (diCenzo-GC/Tn-Core), a genome-scale metabolic model of an organism or community that the file does not name. It holds 20 reactions and 19 genes.
The model file names no subsystems; reactions are grouped by the subsystem or pathway that their identifiers have in BiGG, VMH, KEGG or MetaCyc, so a group may be only a fragment of its pathway.

1. ATP:shikimate 3-phosphotransferase, EC 2.7.1.71
   ATP + Shikimate ⇌ H+ + ADP + 3-phosphoshikimate  (cytosol)
   Genes: smc00695
   Note: PROTEIN_ASSOCIATION:smc00695

2. Phosphoenolpyruvate 3 phosphoshikimate 5 O 1 carboxyvinyl transferase, EC 2.5.1.19
   Phosphoenolpyruvate + 3-phosphoshikimate ⇌ Phosphate + 5-O--1-Carboxyvinyl-3-phosphoshikimate  (cytosol)
   Genes: smc00333
   Note: PROTEIN_ASSOCIATION:smc00333

3. 5 O 1 Carboxyvinyl 3 phosphoshikimate phosphate lyase chorismate forming, EC 4.2.3.5
   5-O--1-Carboxyvinyl-3-phosphoshikimate → Phosphate + Chorismate  (cytosol)
   Genes: smc00007
   Note: PROTEIN_ASSOCIATION:smc00007

4. Chorismate pyruvate-lyase (amino-accepting), EC 4.1.3.27
   L-Glutamine + Chorismate → H+ + Pyruvate + L-Glutamate + Anthranilate  (cytosol)
   Genes: smc02725 and smc02725
   Note: PROTEIN_ASSOCIATION:(smc02725 and smc02725)

5. N 5 Phospho D ribosylanthranilate pyrophosphate phosphoribosyl transferase, EC 2.4.2.18
   PRPP + Anthranilate → PPi + H+ + N-5-phosphoribosyl-anthranilate  (cytosol)
   Genes: smc00235
   Note: PROTEIN_ASSOCIATION:smc00235

6. N-(5-Phospho-beta-D-ribosyl)anthranilate ketol-isomerase, EC 5.3.1.24
   N-5-phosphoribosyl-anthranilate ⇌ 1-(2-carboxyphenylamino)-1-deoxyribulose 5-phosphate  (cytosol)
   Genes: smc02767
   Note: PROTEIN_ASSOCIATION:smc02767

7. 1 2 Carboxyphenylamino 1 deoxy D ribulose 5 phosphate carboxy lyasecyclizing, EC 4.1.1.48
   H+ + 1-(2-carboxyphenylamino)-1-deoxyribulose 5-phosphate → H2O + CO2 + Indoleglycerol phosphate  (cytosol)
   Genes: smc00236
   Note: PROTEIN_ASSOCIATION:smc00236

8. 1S 2R 1 C indol 3 ylglycerol 3 phosphate D glyceraldehyde 3 phosphate lyase, EC 4.1.2.8, 4.2.1.20
   Indoleglycerol phosphate ⇌ Glyceraldehyde3-phosphate + indol  (cytosol)
   Genes: (smc02766 and smc02765) or smc01766
   Note: PROTEIN_ASSOCIATION:((smc02766 and smc02765) or smc01766)

9. L serine hydro lyase adding indole L tryptophan forming, EC 4.2.1.122, 4.2.1.20
   L-Serine + indol → H2O + L-Tryptophan  (cytosol)
   Genes: (smc02766 and smc02765) or smc01766
   Note: PROTEIN_ASSOCIATION:((smc02766 and smc02765) or smc01766)

10. chorismate pyruvate lyase amino accepting anthranilate forming, EC 4.1.3.27
   NH3 + Chorismate → H+ + H2O + Pyruvate + Anthranilate  (cytosol)
   Genes: smc02725 and smc02725
   Note: PROTEIN_ASSOCIATION:(smc02725 and smc02725)

11. Chorismate pyruvatemutase, EC 5.4.99.5
   Chorismate → Prephenate  (cytosol)
   Genes: unknown gene
   Note: PROTEIN_ASSOCIATION:Unknown

12. Prephenate:NAD+ oxidoreductase(decarboxylating), EC 1.3.1.12
   NAD + Prephenate → CO2 + NADH + p-hydroxyphenylpyruvate  (cytosol)
   Genes: smc00711
   Note: PROTEIN_ASSOCIATION:smc00711

13. Prephenate:NADP+ oxidoreductase(decarboxylating), EC 1.3.1.13
   NADP + Prephenate → CO2 + NADPH + p-hydroxyphenylpyruvate  (cytosol)
   Genes: smc00711
   Note: PROTEIN_ASSOCIATION:smc00711

14. prephenate hydro lyase decarboxylating phenylpyruvate forming, EC 4.2.1.51, 4.2.1.91
   H+ + Prephenate → H2O + CO2 + Phenylpyruvate  (cytosol)
   Genes: smc02899
   Note: PROTEIN_ASSOCIATION:(smc02899 or (smc04398 or sma1408))

15. L arogenate 2 oxoglutarate aminotransferase, EC 2.6.1.57, 2.6.1.78
   Oxaloacetate + Pretyrosine ⇌ L-Aspartate + Prephenate  (cytosol)
   Genes: smc00710
   Note: PROTEIN_ASSOCIATION:(smc00387 or smc00710)

16. Shikimate NADP plus 3 oxidoreductase, EC 1.1.1.25, 1.1.1.282
   NADP + Shikimate ⇌ H+ + NADPH + 3-Dehydroshikimate  (cytosol)
   Genes: smc02791
   Note: PROTEIN_ASSOCIATION:(smc02791 or smb20037)

17. L arogenate hydro lyase decarboxylating L phenylalanine forming, EC 4.2.1.51, 4.2.1.91
   H+ + Pretyrosine → H2O + CO2 + L-Phenylalanine  (cytosol)
   Genes: smc04398 or sma1408
   Note: PROTEIN_ASSOCIATION:(smc04398 or sma1408)

18. Phosphoenolpyruvate D erythrose 4 phosphate C 1 carboxyvinyltransferase phosphate hydrolysing 2 carboxy 2 oxoethyl forming, EC 2.5.1.54, 4.1.2.15
   H2O + Phosphoenolpyruvate + D-Erythrose4-phosphate → Phosphate + DAHP  (cytosol)
   Genes: smc00155 and unknown genes
   Note: PROTEIN_ASSOCIATION:(smc00155 and Unknown and Unknown)

19. 2 Dehydro 3 deoxy D arabino heptonate 7 phosphate phosphate lyase cyclyzing, EC 4.2.3.4
   DAHP → Phosphate + 5-Dehydroquinate  (cytosol)
   Genes: smc00696
   Note: PROTEIN_ASSOCIATION:smc00696

20. 3-Dehydroquinate hydro-lyase, EC 4.2.1.10
   5-Dehydroquinate → H2O + 3-Dehydroshikimate  (cytosol)
   Genes: smc01343
   Note: PROTEIN_ASSOCIATION:smc01343

Genes: smc02766, smc02765, smc01766, smc00695, smc00711, smc00696, smc02725, smc02791, smc02899, smc00007, smc00710, smc02767, smc00235, smc04398, sma1408, smc00333, smc01343, smc00155, smc00236